AGORA2 Vibrio campbellii HY01: Terpenoid backbone biosynthesis
Organism: Vibrio campbellii HY01
15 reactions and 10 genes.

- Glyceraldehyde 3-phosphate + proton + Pyruvate -> Carbon dioxide + 1-deoxy-D-xylulose 5-phosphate in the cytosol. 1-deoxy-D-xylulose 5-phosphate synthase (EC 4.1.3.37), encoded by Vibrio_campbellii_HY01__.RAST.CDS.1310 or Vibrio_campbellii_HY01__.RAST.CDS.1309 or Vibrio_campbellii_HY01__.RAST.CDS.3548.
- 1-deoxy-D-xylulose 5-phosphate + proton + Nicotinamide adenine dinucleotide phosphate - reduced <-> 2-C-methyl-D-erythritol 4-phosphate + Nicotinamide adenine dinucleotide phosphate in the cytosol. 1-deoxy-D-xylulose reductoisomerase, reversible (EC 1.1.1.267), encoded by Vibrio_campbellii_HY01__.RAST.CDS.2161.
- 2-C-methyl-D-erythritol 4-phosphate + CTP + proton -> 4-(cytidine 5-diphospho)-2-C-methyl-D-erythritol + Diphosphate in the cytosol. 2-C-methyl-D-erythritol 4-phosphate cytidylyltransferase (EC 2.7.7.60), encoded by Vibrio_campbellii_HY01__.RAST.CDS.4730.
- 4-(cytidine 5-diphospho)-2-C-methyl-D-erythritol + ATP -> 2-phospho-4-(cytidine 5-diphospho)-2-C-methyl-D-erythritol + ADP + proton in the cytosol. 4-(cytidine 5-diphospho)-2-C-methyl-D-erythritol kinase (EC 2.7.1.148), no gene assigned.
- 2-phospho-4-(cytidine 5-diphospho)-2-C-methyl-D-erythritol -> 2-C-methyl-D-erythritol 2,4-cyclodiphosphate + CMP in the cytosol. 2-C-methyl-D-erythritol 2,4-cyclodiphosphate synthase (EC 4.6.1.12), encoded by Vibrio_campbellii_HY01__.RAST.CDS.4729.
- 2-C-methyl-D-erythritol 2,4-cyclodiphosphate + Nicotinamide adenine dinucleotide - reduced -> 1-hydroxy-2-methyl-2-(E)-butenyl 4-diphosphate + Water + Nicotinamide adenine dinucleotide in the cytosol. 2C-methyl-D-erythritol 2,4 cyclodiphosphate dehydratase (EC 1.17.7.1), encoded by Vibrio_campbellii_HY01__.RAST.CDS.5011.
- 1-hydroxy-2-methyl-2-(E)-butenyl 4-diphosphate + proton + Nicotinamide adenine dinucleotide - reduced -> Dimethylallyl diphosphate + Water + Nicotinamide adenine dinucleotide in the cytosol. 1-hydroxy-2-methyl-2-(E)-butenyl 4-diphosphate reductase (dmpp) (EC 1.17.1.2), encoded by Vibrio_campbellii_HY01__.RAST.CDS.4761.
- 1-hydroxy-2-methyl-2-(E)-butenyl 4-diphosphate + proton + Nicotinamide adenine dinucleotide phosphate - reduced <-> Dimethylallyl diphosphate + Water + Nicotinamide adenine dinucleotide phosphate in the cytosol. 4-hydroxy-3-methylbut-2-enyl diphosphate reductase (NADP), reversible (EC 1.17.1.2), encoded by Vibrio_campbellii_HY01__.RAST.CDS.4761.
- 1-hydroxy-2-methyl-2-(E)-butenyl 4-diphosphate + proton + Nicotinamide adenine dinucleotide - reduced -> Water + Isopentenyl diphosphate + Nicotinamide adenine dinucleotide in the cytosol. 1-hydroxy-2-methyl-2-(E)-butenyl 4-diphosphate reductase (ipdp) (EC 1.17.1.2), encoded by Vibrio_campbellii_HY01__.RAST.CDS.4761.
- 2-trans,6-trans,10-trans-geranylgeranyl diphosphate(3-) + Isopentenyl diphosphate -> all-trans-Pentaprenyl diphosphate + Diphosphate in the cytosol. geranylgeranyltranstransferase (EC 2.5.1.81), encoded by Vibrio_campbellii_HY01__.RAST.CDS.1959.
- Isopentenyl diphosphate + all-trans-Pentaprenyl diphosphate -> all-trans-Hexaprenyl diphosphate + Diphosphate in the cytosol. trans-pentaprenyltranstransferase (EC 2.5.1.90), encoded by Vibrio_campbellii_HY01__.RAST.CDS.1959.
- all-trans-Hexaprenyl diphosphate + Isopentenyl diphosphate -> all-trans-Heptaprenyl diphosphate + Diphosphate in the cytosol. trans-hexaprenyltranstransferase (EC 2.5.1.30), encoded by Vibrio_campbellii_HY01__.RAST.CDS.1959.
- all-trans-Heptaprenyl diphosphate + Isopentenyl diphosphate -> all-trans-Octaprenyl diphosphate + Diphosphate in the cytosol. all-trans-Heptaprenyltransferase (EC 2.5.1.90), encoded by Vibrio_campbellii_HY01__.RAST.CDS.1959.
- 1-hydroxy-2-methyl-2-(E)-butenyl 4-diphosphate + proton + Nicotinamide adenine dinucleotide phosphate - reduced -> Water + Isopentenyl diphosphate + Nicotinamide adenine dinucleotide phosphate in the cytosol. isopentenyl-diphosphateNAD(P)+ oxidoreductase (EC 1.17.1.2), encoded by Vibrio_campbellii_HY01__.RAST.CDS.4761.
- 4-hydroxybenzoate + all-trans-Nonaprenyl diphosphate; solanesyl diphosphate <-> Nonaprenyl-4-hydroxybenzoate + Diphosphate in the cytosol. solanesyl-diphosphate:4-hydroxybenzoate nonaprenyltransferase, encoded by Vibrio_campbellii_HY01__.RAST.CDS.1796.